Path2Models BMID000000142650: One carbon pool by folate
Organism: Chlamydophila pneumoniae (strain LPCoLN)
14 reactions and 5 genes.
The model assigns no subsystems; reactions are grouped by the KEGG pathway of their KEGG reaction, so a group may be only a fragment of its pathway. Arrows are two-way because the pipeline did not curate directions.

1. 5,10-Methylenetetrahydrofolate:glycine hydroxymethyltransferase, EC 2.1.2.1
   (6R)-5,10-methylenetetrahydrofolate + H2O + glycine ⇌ L-serine + (6S)-5,6,7,8-tetrahydrofolate  (intracellular)
   Genes: CPK_ORF01035
   KEGG R00945

2. 5,6,7,8-tetrahydrofolate:NAD+ oxidoreductase, EC 1.5.1.3
   H(+) + NADH(2-) + dihydrofolate(2-) ⇌ (6S)-5,6,7,8-tetrahydrofolate + NAD(+)  (intracellular)
   Genes: CPK_ORF00165
   KEGG R00936

3. dihydrofolate:NAD+ oxidoreductase, EC 1.5.1.3
   H(+) + NADH(2-) + folate ⇌ dihydrofolate(2-) + NAD(+)  (intracellular)
   Genes: CPK_ORF00165
   KEGG R02235

4. 5,6,7,8-tetrahydrofolate:NADP+ oxidoreductase, EC 1.5.1.3
   H(+) + dihydrofolate(2-) + NADPH ⇌ NADP(+) + (6S)-5,6,7,8-tetrahydrofolate  (intracellular)
   Genes: CPK_ORF00165
   KEGG R00939

5. dihydrofolate:NADP+ oxidoreductase, EC 1.5.1.3
   H(+) + NADPH + folate ⇌ dihydrofolate(2-) + NADP(+)  (intracellular)
   Genes: CPK_ORF00165
   KEGG R02236

6. 5,10-methylenetetrahydrofolate:NADP+ oxidoreductase, EC 1.5.1.5
   (6R)-5,10-methylenetetrahydrofolate + NADP(+) ⇌ (6R)-5,10-methenyltetrahydrofolate + NADPH  (intracellular)
   Genes: CPK_ORF00844
   KEGG R01220

7. 5,10-Methenyltetrahydrofolate 5-hydrolase (decyclizing), EC 3.5.4.9, 6.3.4.3
   H2O + (6R)-5,10-methenyltetrahydrofolate ⇌ H(+) + 10-formyltetrahydrofolate(2-)  (intracellular)
   Genes: CPK_ORF00844
   KEGG R01655

8. 10-Formyltetrahydrofolate:L-methionyl-tRNA N-formyltransferase, EC 2.1.2.9
   (6S)-5,6,7,8-tetrahydrofolate + N-formylmethionyl-tRNA(fMet) ⇌ 10-formyltetrahydrofolate(2-) + Met-tRNA(Met)  (intracellular)
   Genes: CPK_ORF00049
   KEGG R03940

9. 5-Formyltetrahydrofolate cyclo-ligase (ADP-forming), EC 6.3.3.2
   H(+) + ATP + 5-Formyltetrahydrofolate ⇌ H(+) + (6R)-5,10-methenyltetrahydrofolate + ADP + phosphate  (intracellular)
   Genes: CPK_ORF00169
   KEGG R02301

10. 5,10-methylenetetrahydrofolate:NAD+ oxidoreductase, EC 1.5.1.15, 1.5.1.5
   (6R)-5,10-methylenetetrahydrofolate + NAD(+) ⇌ NADH(2-) + (6R)-5,10-methenyltetrahydrofolate  (intracellular)
   Genes: CPK_ORF00844
   KEGG R01218

11. 5,6,7,8-tetrahydrofolate:NAD+ oxidoreductase, EC 1.5.1.3
   2 H(+) + 2 NADH(2-) + folate ⇌ (6S)-5,6,7,8-tetrahydrofolate + 2 NAD(+)  (intracellular)
   Genes: CPK_ORF00165
   KEGG R00937

12. 5,6,7,8-tetrahydrofolate:NADP+ oxidoreductase, EC 1.5.1.3
   2 H(+) + 2 NADPH + folate ⇌ 2 NADP(+) + (6S)-5,6,7,8-tetrahydrofolate  (intracellular)
   Genes: CPK_ORF00165
   KEGG R00940

13. 5,10-Methylenetetrahydrofolate:D-alanine 2-hydroxymethyltransferase, EC 2.1.2.7
   D-alanine zwitterion + (6R)-5,10-methylenetetrahydrofolate + H2O ⇌ 2-methylserine zwitterion + (6S)-5,6,7,8-tetrahydrofolate  (intracellular)
   Genes: CPK_ORF01035
   KEGG R01225

14. S-aminomethyldihydrolipoylprotein:(6S)-tetrahydrofolate aminomethyltransferase (ammonia-forming), EC 2.1.2.10
   NH4(+) + dihydrolipoylprotein + (6R)-5,10-methylenetetrahydrofolate ⇌ (6S)-5,6,7,8-tetrahydrofolate + S(8)-aminomethyldihydrolipoylprotein  (intracellular)
   Genes: CPK_ORF01035
   KEGG R04125